AGORA2 Campylobacter coli 111 3: Arginine and proline metabolism
Organism: Campylobacter coli 111 3
29 reactions and 35 genes.

1. 1-Pyrroline-4-hydroxy-2-carboxylate aminohydrolase (decyclizing) (1P4H2CBXLAH), EC 3.5.4.22
   1-Pyrroline-4-hydroxy-2-carboxylate + H2O + H+ <-> 2,5-Dioxopentanoate + Ammonium  (cytosol)
   Genes: CCO1_RS00605

2. 5-deoxyadenosine nuclosidase (5DOAN)
   5-Deoxyadenosine + H2O -> 5-deoxyribose + Adenine  (cytosol)

3. acetylglutamate kinase (ACGK), EC 2.7.2.8
   N-acetyl-L-glutamate(2-) + ATP -> N-acetyl-L-gamma-glutamyl phosphate(3-) + ADP  (cytosol)
   Genes: 887280.3.1329_2.peg

4. N-acetylornithine carbamoyltransferase (ACOCT), EC 2.1.3.9
   N(2)-acetyl-L-ornithine + Carbamoyl phosphate -> N-Acetyl-L-citrulline + phosphate  (cytosol)
   Genes: CCO1_RS01885 or WP_002781963.1

5. acetylornithine transaminase (ACOTA), EC 2.6.1.11
   N(2)-acetyl-L-ornithine + 2-Oxoglutarate <-> 2-acetamido-5-oxopentanoate + L-glutamate  (cytosol)
   Genes: 887280.3.1328_7.peg

6. glutamate 5-kinase (GLU5K), EC 2.7.2.11
   ATP + L-glutamate -> ADP + L-Glutamate 5-phosphate  (cytosol)
   Genes: 887280.3.1636.peg

7. Glutamate-5-semialdehyde dehydrogenase, reversible (G5SDr), EC 1.2.1.41
   L-Glutamate 5-phosphate + H+ + NADPH <-> L-Glutamate 5-semialdehyde + NADP+ + phosphate  (cytosol)
   Genes: 887280.3.700.peg

8. Adenosylmethionine Decarboxylase (ADMDC), EC 4.1.1.50
   S-Adenosyl-L-methionine + H+ -> S-Adenosylmethioninamine + CO2  (cytosol)

9. allophanate hydrolase (ALPHNH), EC 3.5.1.54
   Allophanate + H2O + 3 H+ -> 2 CO2 + 2 Ammonium  (cytosol)
   Genes: (WP_002781024.1 or WP_002781026.1 or WP_002781038.1) or (CCO1_RS05005 and (CCO1_RS04985 or CCO1_RS05000))

10. amidase (AMID), EC 3.5.1.4
   4-Guanidinobutanamide + H2O -> 4-Guanidinobutanoate + Ammonium  (cytosol)
   Genes: CCO1_RS04315 or CCO1_RS00955

11. L-Arginine:glycine amidinotransferase (ARGAMDTR)
   4-Aminobutanoate + L-arginine <-> 4-Guanidinobutanoate + Ornithine  (cytosol)
   Genes: CCO1_RS01545 or FOC43_RS06105

12. amidase (AMID2), EC 3.5.1.4
   H2O + 2-Phenylacetamide -> Ammonium + phenylacetate  (cytosol)
   Genes: CCO1_RS00955 or CCO1_RS04315

13. amidase (AMID4), EC 3.5.1.4
   Acetamide + H2O -> Acetate + Ammonium  (cytosol)
   Genes: CCO1_RS00955 or CCO1_RS04315

14. amidase (AMID5), EC 3.5.1.4
   Acrylamide + H2O -> acrylate + Ammonium  (cytosol)
   Genes: CCO1_RS00955 or CCO1_RS04315

15. arginine decarboxylase (ARGDC), EC 4.1.1.19
   L-arginine + H+ -> agmatinium(2+) + CO2  (cytosol)
   Genes: CCO1_RS08195 or speA

16. Agmantine deiminase (AGMD), EC 3.5.3.12
   agmatinium(2+) + H2O -> N-Carbamoylputrescine + Ammonium  (cytosol)
   Genes: CCO1_RS00965

17. Creatinine iminohydrolase (CRTNIH)
   creatinine + H2O + H+ <-> N-Methylhydantoin + Ammonium  (cytosol)
   Genes: CCO1_RS02015 or ribA or CCO1_RS01720

18. L-Erythro-4-Hydroxyglutamate:2-Oxoglutarate Aminotransferase (EHGLAT), EC 2.6.1.1
   2-Oxoglutarate + erythro-4-hydroxy-L-glutamate(1-) -> 4-hydroxy-2-oxoglutarate(2-) + L-glutamate  (cytosol)
   Genes: WP_002778622.1 or CCO1_RS03575 or FOC43_RS03865 or CCO1_RS08205

19. gamma-glutamyl-gamma aminobutyric acid dehydrogenase (GGGABADr), EC 1.2.1.-
   gamma-glutamyl-gamma-butyraldehyde + H2O + NADP+ <-> gamma-glutamyl-gamma aminobutyric acid + 2 H+ + NADPH  (cytosol)
   Genes: WP_002780035.1 or CCO1_RS08295

20. Gamma-glutamyl-gamma aminobutyric acid dehydrogenase, NAD (GGGABARr), EC 1.2.1.-
   gamma-glutamyl-gamma-butyraldehyde + H2O + NAD+ <-> gamma-glutamyl-gamma aminobutyric acid + 2 H+ + NADH  (cytosol)
   Genes: WP_002780035.1 or CCO1_RS08295

21. Glutathionylspermidine synthetase (GSPMDS), EC 6.3.1.8
   ATP + Reduced glutathione + Spermidine -> ADP + Glutathionylspermidine + H+ + phosphate  (cytosol)
   Genes: WP_002778292.1

22. S-Adenosyl-L-methionine:[myelin-basic-protein]-arginine N-omega methyltransferase (MBPAOMT)
   S-Adenosyl-L-methionine + [Myeline basic protein] L-arginine <-> S-Adenosyl-L-homocysteine + H+ + [Myeline basic protein] N(omega)-methyl-L-arginine  (cytosol)
   Genes: WP_002780827.1

23. methylthioadenosine nucleosidase (MTAN), EC 3.2.2.16
   5-Methylthioadenosine + H2O -> 5-Methylthio-D-ribose + Adenine  (cytosol)

24. L-ProlineNADP+ 5-oxidoreductase (P5CRyr), EC 1.5.1.2
   NADP+ + L-proline <-> 1-Pyrroline-5-carboxylate + 2 H+ + NADPH  (cytosol)
   Genes: WP_002780246.1 or CCO1_RS07640

25. L-ProlineNAD+ 5-Oxidoreductase (PRO1x), EC 1.5.1.2, 1.5.99.8
   NAD+ + L-proline -> 1-Pyrroline-5-carboxylate + 2 H+ + NADH  (cytosol)
   Genes: WP_002780246.1 or CCO1_RS07640

26. Proline Dehydrogenase (PROD2), EC 1.5.-.-, 1.5.99.8
   FAD + L-proline -> 1-Pyrroline-5-carboxylate + FADH2 + H+  (cytosol)
   Genes: CCO1_RS04525

27. Proline dehydrogenase (trans-4-Hydroxy-L-proline) (PROD3), EC 1.5.99.8
   trans-4-hydroxy-L-proline + FAD <-> L-1-Pyrroline-3-hydroxy-5-carboxylate + FADH2 + H+  (cytosol)
   Genes: CCO1_RS04525

28. Spermidine:putrescine 4-aminobutyltransferase (PSCNABT)
   Putrescine + Spermidine <-> trimethylenediaminium + Homospermidine  (cytosol)
   Genes: WP_002779956.1

29. urease (UREA), EC 3.5.1.5
   H2O + 2 H+ + Urea -> CO2 + 2 Ammonium  (cytosol)
   Genes: CCO1_RS00955